Path2Models BMID000000142280: Fructose and mannose metabolism
Organism: Chlamydia trachomatis Ia/SotonIa3
6 reactions and 7 genes.
The model assigns no subsystems; reactions are grouped by the KEGG pathway of their KEGG reaction, so a group may be only a fragment of its pathway. Arrows are two-way because the pipeline did not curate directions.

1. ATP:D-fructose-6-phosphate 1-phosphotransferase, EC 2.7.1.11
   H(+) + D-fructofuranose 1,6-bisphosphate(4-) + ADP <-> ATP + beta-D-fructofuranose 6-phosphate(2-)  (intracellular)
   Genes: SOTONIA3_00212

2. diphosphate:D-fructose-6-phosphate 1-phosphotransferase, EC 2.7.1.90
   H(+) + D-fructofuranose 1,6-bisphosphate(4-) + phosphate <-> diphosphate(3-) + beta-D-fructofuranose 6-phosphate(2-)  (intracellular)
   Genes: SOTONIA3_00214 or SOTONIA3_00212 or MetaCyc_GJU4_214_MONOMER or MetaCyc_GJU4_216_MONOMER

3. D-Fructose-1,6-bisphosphate 1-phosphohydrolase, EC 3.1.3.11
   H2O + D-fructofuranose 1,6-bisphosphate(4-) <-> beta-D-fructofuranose 6-phosphate(2-) + phosphate  (intracellular)
   Genes: SOTONIA3_00212

4. D-fructose-1,6-bisphosphate D-glyceraldehyde-3-phosphate-lyase (glycerone-phosphate-forming), EC 4.1.2.13
   D-fructofuranose 1,6-bisphosphate(4-) <-> D-glyceraldehyde 3-phosphate + glycerone phosphate  (intracellular)
   Genes: MetaCyc_GJU4_226_MONOMER

5. D-glyceraldehyde-3-phosphate aldose-ketose-isomerase, EC 5.3.1.1
   glycerone phosphate <-> D-glyceraldehyde 3-phosphate  (intracellular)
   Genes: SOTONIA3_00344 or MetaCyc_GJU4_346_MONOMER

6. D-Fructose 1-phosphate D-glyceraldehyde-3-phosphate-lyase, EC 4.1.2.13
   D-glyceraldehyde + glycerone phosphate <-> D-fructofuranose 1-phosphate(2-)  (intracellular)
   Genes: MetaCyc_GJU4_226_MONOMER

Genes: SOTONIA3_00344, MetaCyc_GJU4_346_MONOMER, SOTONIA3_00212, SOTONIA3_00214, MetaCyc_GJU4_214_MONOMER, MetaCyc_GJU4_216_MONOMER, MetaCyc_GJU4_226_MONOMER